One subsystem of Gut microbiome atlas model msp_1160, a genome-scale metabolic model of [Clostridiaceae] bacterium CIM:MAG 987 / [Clostridium] sp. CAG:533 (metagenomic species pangenome msp_1160): 12 reactions.
The model file names no subsystems; reactions are grouped by the subsystem or pathway that their identifiers have in BiGG, VMH, KEGG or MetaCyc, so a group may be only a fragment of its pathway.

reaction | equation | compartment | EC | gene rule | PMID
5,6,7,8-Tetrahydrofolate:NAD+ oxidoreductase | NADH + H+ + Dihydrofolate => NAD + Tetrahydrofolate | cytosol | 1.5.1.3 | - | -
dihydrofolate reductase | 2 NADP + Tetrahydrofolate => 2 NADPH + 2 H+ + Folate | cytosol | 1.5.1.3 | - | -
5,6,7,8-Tetrahydrofolate:NAD+ oxidoreductase | 2 NAD + Tetrahydrofolate <=> 2 NADH + 2 H+ + Folate | cytosol | 1.5.1.3 | - | -
5,6,7,8-Tetrahydrofolate:NADP+ oxidoreductase | NADPH + H+ + Dihydrofolate => NADP + Tetrahydrofolate | cytosol | 1.5.1.3 | - | -
5,10-methylenetetrahydrofolate:NADP+ oxidoreductase | NADP + 5-10-Methylenetetrahydrofolate <=> NADPH + 5-10-Methenyltetrahydrofolate | cytosol | 1.5.1.5 | - | -
5,10-Methenyltetrahydrofolate 5-hydrolase(decyclizing) | H2O + 5-10-Methenyltetrahydrofolate <=> H+ + 10-Formyltetrahydrofolate | cytosol | 3.5.4.9, 6.3.4.3 | - | -
10-Formyltetrahydrofolate:L-methionyl-tRNA N-formyltransferase | 10-Formyltetrahydrofolate + L-Methionyl-tRNA => H+ + Tetrahydrofolate + N-Formylmethionyl-tRNA | cytosol | 2.1.2.9 | - | -
rxn03005 | H2O + 5-10-Methenyltetrahydrofolate + GAR => 2 H+ + Tetrahydrofolate + N-Formyl-GAR | cytosol | 2.1.2.2 | - | -
Dihydrofolate:NAD+ oxidoreductase | NAD + Dihydrofolate => NADH + H+ + Folate | cytosol | 1.5.1.3 | - | -
Dihydrofolate:NADP+ oxidoreductase | NADP + Dihydrofolate => NADPH + H+ + Folate | cytosol | 1.5.1.3 | - | -
5-Formyltetrahydrofolate cyclo-ligase (ADP-forming) | ATP + 5-Formyltetrahydrofolate => ADP + Phosphate + 5-10-Methenyltetrahydrofolate | cytosol | 6.3.3.2 | - | -
5-methyltetrahydrofolate:NAD+ oxidoreductase | NADH + H+ + 5-10-Methylenetetrahydrofolate => NAD + 5-Methyltetrahydrofolate | cytosol | 1.5.1.20 | - | -

Subsystem: One carbon pool by folate